Pathway: Nitrogen cycle - Paenarthrobacter nicotinovorans
KEGG pathway pnv01310
Organism: Paenarthrobacter nicotinovorans (Prokaryotes > Bacteria > Actinomycetota > Paenarthrobacter)
The steps and any description are KEGG's general ones. This genome's genes are matched to them by orthology.
Only part of this genome's gene assignments is listed here.
Class: Pathway map

Reactions:
  Nitrite => Ammonia. Ammonia + 3 NAD+ + 2 H2O <=> Nitrite + 3 NADH + 3 H+ (R00787, EC 1.7.1.15). Catalysed by nitrite reductase (NADH) large subunit: nirB (JMY29_06555); nitrite reductase (NADH) small subunit: nirD (JMY29_06560).
